Lactobacillus parabuchneri strain FAM21829 (Tjmoutinho/Lactobacillus): Phenylalanine metabolism
Organism: Lentilactobacillus parabuchneri
4 reactions and 7 genes.
The model file names no subsystems; reactions are grouped by the subsystem or pathway that their identifiers have in BiGG, VMH, KEGG or MetaCyc, so a group may be only a fragment of its pathway.

reaction | equation | compartment | EC | gene rule | PMID
2-phenylacetamide amidohydrolase | H2O + H+ + 2-Phenylacetamide <=> NH3 + PACT | cytosol | 3.5.1.4 | 152331_._19_._peg_._1018 | -
acetaldehyde:NAD+ oxidoreductase (CoA-acetylating) | NAD + CoA + Acetaldehyde <=> NADH + Acetyl-CoA + H+ | cytosol | 1.2.1.10 | 152331_._19_._peg_._1073 | -
(S)-3-hydroxyacyl-CoA:NAD+ oxidoreductase | NAD + 4 H+ + (3S)-3-Hydroxyadipyl-CoA <=> NADH + 3-Oxoadipyl-CoA | cytosol | 1.1.1.157, 1.1.1.35 | (152331_._19_._peg_._1792 or 152331_._19_._peg_._821 or 152331_._19_._peg_._930) or (152331_._19_._peg_._1792 or 152331_._19_._peg_._821 or 152331_._19_._peg_._930) | -
L-Phenylalanine:2-oxoglutarate aminotransferase | 2-Oxoglutarate + L-Phenylalanine <=> L-Glutamate + Phenylpyruvate | cytosol | 2.6.1.1, 2.6.1.5, 2.6.1.57 | 152331_._19_._peg_._531 or 152331_._19_._peg_._60 | -

Genes: 152331_._19_._peg_._1018, 152331_._19_._peg_._1073, 152331_._19_._peg_._1792, 152331_._19_._peg_._821, 152331_._19_._peg_._930, 152331_._19_._peg_._531, 152331_._19_._peg_._60